One subsystem of AGORA 1.03 Mycoplasma pneumoniae 309, a genome-scale metabolic model of Mycoplasma pneumoniae 309: 4 reactions and 5 genes.

reaction | equation | compartment | EC | gene rule | PMID
Arginine deiminase | L-argininium(1+) + H2O → L-citrulline + Ammonium | cytosol | - | g.24310.CDS.122 or g.24310.CDS.241 or g.24310.CDS.177 | -
Carbamate kinase | ATP + CO2 + Ammonium → ADP + Carbamoyl phosphate + 2 H+ | cytosol | - | g.24310.CDS.315 | -
N-acetylornithine carbamoyltransferase | N(2)-acetyl-L-ornithine + Carbamoyl phosphate → N-Acetyl-L-citrulline + phosphate | cytosol | - | 1112856.4.peg. | -
ornithine transacetylase | N(2)-acetyl-L-ornithine + L-glutamate(1-) ⇌ N-acetyl-L-glutamate(2-) + Ornithine | cytosol | 2.3.1.35 | 1112856.4.peg. | -

Subsystem: Arginine and proline metabolism